Fusarium_graminearum_carvefungi_52biomass_shared_interface (JorgeAEP/JorgeEspejel_MasterThesis): Pentose phosphate pathway
Organism: Fusarium graminearum
11 reactions and 16 genes.
The model file names no subsystems; reactions are grouped by the subsystem or pathway that their identifiers have in BiGG, VMH, KEGG or MetaCyc, so a group may be only a fragment of its pathway.

reaction | equation | compartment | EC | gene rule | PMID
UF00256_C: D-glucose-6-phosphate:NADP+ 1-oxoreductase (1.1.1.49|1.1.1.363) | alpha-D-glucose 6-phosphate(2-) + NADP(3-) => 6-O-phosphonato-D-glucono-1,5-lactone(2-) + H+ + NADPH(4-) | cytosol | 1.1.1.49, 1.1.1.363 | XP_011317060.1 | -
UF01531_C: 6-Phospho-D-glucono-1.5-lactone lactonohydrolase (3.1.1.31) | 6-O-phosphonato-D-glucono-1,5-lactone(2-) + H2O => 6-phosphonatooxy-D-gluconate + H+ | cytosol | 3.1.1.31 | FGSG_07031 | -
UF00252_C: 6-phospho-D-gluconate:NADP+ 2-oxidoreductase (decarboxylating) (1.1.1.44|1.1.1.351) | 6-phosphonatooxy-D-gluconate + NADP(3-) => CO2 + NADPH(4-) + D-ribulose 5-phosphate | cytosol | 1.1.1.44, 1.1.1.351 | XP_011316876.1 | -
UF02158_C: D-Ribulose-5-phosphate 3-epimerase (5.1.3.1) | D-ribulose 5-phosphate <=> D-xylulose 5-phosphate | cytosol | 5.1.3.1 | XP_011316276.1 | -
UF00863_C: sedoheptulose-7-phosphate:D-glyceraldehyde-3-phosphate glycolaldehyde transferase (2.2.1.1) | aldehydo-D-ribose 5-phosphate(2-) + D-xylulose 5-phosphate <=> D-glyceraldehyde 3-phosphate(2-) + sedoheptulose 7-phosphate(2-) | cytosol | 2.2.1.1 | XP_011318919.1 | -
UF00865_C: sedoheptulose-7-phosphate:D-glyceraldehyde-3-phosphate glyceronetransferase (2.2.1.2) | D-glyceraldehyde 3-phosphate(2-) + sedoheptulose 7-phosphate(2-) <=> D-erythrose 4-phosphate(2-) + beta-D-fructofuranose 6-phosphate(2-) | cytosol | 2.2.1.2 | XP_011320009.1 | -
UF01946_C: D-xylulose 5-phosphate D-glyceraldehyde-3-phosphate-lyase (adding phosphate acetyl-phosphate-forming) (4.1.2.9) | phosphate + D-xylulose 5-phosphate => acetyl phosphate(2-) + D-glyceraldehyde 3-phosphate(2-) + H2O | cytosol | 4.1.2.9 | XP_011324985.1 | -
UF01292_C: ATP:D-Gluconate 6-phosphotransferase (2.7.1.12) | ATP(4-) + D-gluconate => 6-phosphonatooxy-D-gluconate + ADP(3-) + H+ | cytosol | 2.7.1.12 | FGSG_03779 or FGSG_01018 | -
UF01298_C: ATP:D-ribose 5-phosphotransferase (2.7.1.15) | ATP(4-) + D-ribose => ADP(3-) + H+ + aldehydo-D-ribose 5-phosphate(2-) | cytosol | 2.7.1.15 | FGSG_05114 or FGSG_10580 or FGSG_07724 or XP_011325903.1 | -
UF01462_C: ATP:D-ribose-5-phosphate diphosphotransferase (2.7.6.1) | ATP(4-) + aldehydo-D-ribose 5-phosphate(2-) => AMP(2-) + H+ + 5-O-phosphonato-alpha-D-ribofuranosyl diphosphate(5-) | cytosol | 2.7.6.1 | XP_011321359.1 or XP_011325552.1 | -
UF01311_C: ATP:(R)-glycerate 2-phosphotransferase (2.7.1.165) | ATP(4-) + D-glycerate => 2-phosphonato-D-glycerate(3-) + ADP(3-) + H+ | cytosol | 2.7.1.165 | FGSG_11526 | -